# Cardiolipin Biosynthesis CL(22:5(7Z,10Z,13Z,16Z,19Z)/16:1(9Z)/18:1(9Z)/18:1(9Z)) (SMP0236982)

Organism: Homo sapiens
Category: Metabolite Pathway / Metabolic

## Description
Cardiolipin (CL) is an important component of the inner mitochondrial membrane where it constitutes about 20% of the total lipid composition. It is essential for the optimal function of numerous enzymes that are involved in mitochondrial energy metabolism (Wikipedia). Cardiolipin biosynthesis occurs mainly in the mitochondria, but there also exists an alternative synthesis route for CDP-diacylglycerol that takes place in the endoplasmic reticulum. This second route may supplement this pathway. All membrane-localized enzymes are coloured dark green in the image. First, dihydroxyacetone phosphate (or glycerone phosphate) from glycolysis is used by the cytosolic enzyme glycerol-3-phosphate dehydrogenase [NAD(+)] to synthesize sn-glycerol 3-phosphate. Second, the mitochondrial outer membrane enzyme glycerol-3-phosphate acyltransferase esterifies an acyl-group to the sn-1 position of sn-glycerol 3-phosphate to form 1-acyl-sn-glycerol 3-phosphate (lysophosphatidic acid or LPA). Third, the enzyme 1-acyl-sn-glycerol-3-phosphate acyltransferase converts LPA into phosphatidic acid (PA or 1,2-diacyl-sn-glycerol 3-phosphate) by esterifying an acyl-group to the sn-2 position of the glycerol backbone. PA is then transferred to the inner mitochondrial membrane to continue cardiolipin synthesis. Fourth, magnesium-dependent phosphatidate cytidylyltransferase catalyzes the conversion of PA into CDP-diacylglycerol. Fifth, CDP-diacylglycerol--glycerol-3-phosphate 3-phosphatidyltransferase synthesizes phosphatidylglycerophosphate (PGP). Sixth, phosphatidylglycerophosphatase and protein-tyrosine phosphatase dephosphorylates PGP to form phosphatidylglycerol (PG). Last, cardiolipin synthase catalyzes the synthesis of cardiolipin by transferring a phosphatidyl group from a second CDP-diacylglycerol to PG. It requires a divalent metal cation cofactor.

## Reactions among these elements
1. Dihydroxyacetone phosphate + NADH => Glycerol 3-phosphate + NAD; catalyst: Glycerol-3-phosphate dehydrogenase [NAD(+)], cytoplasmic (GPD1)
2. Clupanodonoyl-CoA + Glycerol 3-phosphate => Coenzyme A + LysoPA(22:5(7Z,10Z,13Z,16Z,19Z)/0:0); catalyst: Glycerol-3-phosphate acyltransferase (GPAM)
3. LysoPA(22:5(7Z,10Z,13Z,16Z,19Z)/0:0) + Palmitoleyl-CoA => PA(22:5(7Z,10Z,13Z,16Z,19Z)/16:1(9Z)) + Coenzyme A; catalyst: 1-Acyl-sn-glycerol-3-phosphate acyltransferase epsilon (AGPAT5)
4. Cytidine triphosphate + PA(22:5(7Z,10Z,13Z,16Z,19Z)/16:1(9Z)) => Pyrophosphate + CDP-DG(22:5(7Z,10Z,13Z,16Z,19Z)/16:1(9Z)); catalyst: Phosphatidate cytidylyltransferase 2 (CDS2)
5. CDP-DG(22:5(7Z,10Z,13Z,16Z,19Z)/16:1(9Z)) + Glycerol 3-phosphate => PGP(22:5(7Z,10Z,13Z,16Z,19Z)/16:1(9Z)) + Cytidine monophosphate; catalyst: CDP-diacylglycerol--glycerol-3-phosphate 3-phosphatidyltransferase, mitochondrial (PGS1)

## Proteins
Glycerol-3-phosphate dehydrogenase [NAD(+)], cytoplasmic (GPD1, P21695); 1-Acyl-sn-glycerol-3-phosphate acyltransferase epsilon (AGPAT5, Q9NUQ2); Phosphatidate cytidylyltransferase 2 (CDS2, O95674); CDP-diacylglycerol--glycerol-3-phosphate 3-phosphatidyltransferase, mitochondrial (PGS1, Q32NB8); Phosphatidylglycerophosphatase and protein-tyrosine phosphatase 1 (PTPMT1, Q8WUK0); Cardiolipin synthase (CRLS1, Q9UJA2); Glycerol-3-phosphate acyltransferase

## Genes in the diagram
GPAM

## Metabolites
CDP-DG(18:1(9Z)/18:1(9Z)); CDP-DG(22:5(7Z,10Z,13Z,16Z,19Z)/16:1(9Z)); Clupanodonoyl-CoA; Coenzyme A; Cytidine monophosphate; Cytidine triphosphate; Dihydroxyacetone phosphate; Glycerol 3-phosphate; Hydrogen Ion; LysoPA(22:5(7Z,10Z,13Z,16Z,19Z)/0:0); NAD; NADH; PA(22:5(7Z,10Z,13Z,16Z,19Z)/16:1(9Z)); Palmitoleyl-CoA; PG(16:0/16:0); PGP(22:5(7Z,10Z,13Z,16Z,19Z)/16:1(9Z)); Phosphate; Pyrophosphate; Water

## References
PMID 16678169, PMID 21173190, PMID 22409430, PMID 18238778, PMID 16460752, PMID 24549054, PMID 7772607, PMID 14702039, PMID 17974005